tetrahydromonapterin biosynthesis in Enterobacter hormaechei
Subsystem of Enterobacter-Hormaechei (paromita98/RECONSTRUCTION-OF-GENOME-SCALE-METABOLIC-MODEL), a genome-scale metabolic model of Enterobacter hormaechei. It holds 5 reactions and 1 gene.

reaction | equation | compartment | EC | gene rule | PMID
rxn00299_c0: GTP 7,8-8,9-dihydrolase | H2O + GTP => 2 H+ + Formate + 7,8-Dihydroneopterin 3'-triphosphate | cytosol | 3.5.4.16 | NZ_CP035385_1_3186135_3185470 | -
rxn03419_c0: formamidopyrimidine nucleoside triphosphate amidohydrolase | H2O + Formamidopyrimidine nucleoside triphosphate <=> H+ + Formate + 2,5-Diaminopyrimidine nucleoside triphosphate | cytosol | 3.5.4.16 | NZ_CP035385_1_3186135_3185470 | -
rxn03421_c0: 2,5-Diaminopyrimidine nucleoside triphosphate mutase | 2,5-Diaminopyrimidine nucleoside triphosphate <=> 2,5-Diamino-6-(5'-triphosphoryl-3',4'-trihydroxy-2'-oxopentyl)- amino-4-oxopyrimidine | cytosol | 3.5.4.16 | NZ_CP035385_1_3186135_3185470 | -
rxn03174_c0: 2-Amino-4-hydroxy-6-(erythro-1,2,3-trihydroxypropyl) dihydropteridine triphosphate hydrolase | 2,5-Diamino-6-(5'-triphosphoryl-3',4'-trihydroxy-2'-oxopentyl)- amino-4-oxopyrimidine => H2O + 7,8-Dihydroneopterin 3'-triphosphate | cytosol | 3.5.4.16 | NZ_CP035385_1_3186135_3185470 | -
rxn00302_c0: GTP 8,9-hydrolase | H2O + GTP => H+ + Formamidopyrimidine nucleoside triphosphate | cytosol | 3.5.4.16 | NZ_CP035385_1_3186135_3185470 | -